One subsystem of AGORA2 Lachnospira multipara LB2003, a genome-scale metabolic model of Lachnospira multipara LB2003, version 2.01: 9 reactions and 7 genes.
Reactions are grouped by the subsystem they have in other AGORA2 strains.

- D-ribulose 5-phosphate(2-) -> 3,4-dihydroxy-2-butanone 4-phosphate + Formate + H+ in the cytoplasm. 3,4-Dihydroxy-2-butanone-4-phosphate synthase (EC 4.1.99.12), encoded by T537_RS0106315 and T537_RS0106315.
- 4-(1-D-Ribitylamino)-5-aminouracil + 3,4-dihydroxy-2-butanone 4-phosphate -> 6,7-Dimethyl-8-(1-D-ribityl)lumazine + 2 H2O + phosphate in the cytoplasm. riboflavin synthase (EC 2.5.1.9), encoded by T537_RS0106310.
- 2 6,7-Dimethyl-8-(1-D-ribityl)lumazine -> 4-(1-D-Ribitylamino)-5-aminouracil + Riboflavin in the cytoplasm. riboflavin synthase (EC 2.5.1.9), encoded by T537_RS0106320.
- ATP + Riboflavin -> ADP + FMN + H+ in the cytoplasm. Riboflavin Kinase (EC 2.7.1.26), encoded by T537_RS0109275 and T537_RS0109275.
- ATP + FMN + H+ -> FAD + Diphosphate in the cytoplasm. FMN Adenylyltransferase (EC 2.7.7.2), encoded by T537_RS0109275 and T537_RS0109275.
- GTP + 3 H2O -> 2,5-Diamino-6-hydroxy-4-(5-phosphoribosylamino)-pyrimidine + Formate + 2 H+ + Diphosphate in the cytoplasm. GTP cyclohydrolase II (EC 3.5.4.25), encoded by T537_RS0106315.
- 2,5-Diamino-6-hydroxy-4-(5-phosphoribosylamino)-pyrimidine + H2O + H+ -> 5-Amino-6-(5-phosphoribosylamino)uracil + Ammonium in the cytoplasm. diaminohydroxyphosphoribosylaminopyrimidine deaminase (EC 3.5.4.26), encoded by T537_RS0106325 and T537_RS0106325.
- 5-Amino-6-(5-phosphoribosylamino)uracil + H+ + NADPH -> 5-Amino-6-(5-phosphoribitylamino)uracil + NADP+ in the cytoplasm. 5-amino-6-(5-phosphoribosylamino)uracil reductase (EC 1.1.1.193), encoded by T537_RS0106325.
- ATP + GTP -> AMP + Guanosine 3-diphosphate 5-triphosphate + H+ in the cytoplasm. GTP diphosphokinase (EC 2.7.6.5), encoded by T537_RS0109190 or T537_RS0104770.

Subsystem: Vitamin B2 metabolism